CoA synthesis in Enterococcus faecalis D1
Subsystem of AGORA2 Enterococcus faecalis D1, a genome-scale metabolic model of Enterococcus faecalis D1, version 2.01. It holds 9 reactions and 9 genes.

- apoprotein + CoA => acyl carrier protein + H+ + adenosine 3,5-bismonophosphate(4-) in the cytosol. acyl-carrier protein synthase (EC 2.7.8.7), encoded by WU9_RS06960.
- 2-Dehydropantoate + H+ + NADPH => NADP+ + (R)-Pantoate in the cytosol. 2-dehydropantoate 2-reductase (EC 1.1.1.169), encoded by 1169247.3.1501.peg or 1169247.3.2057.peg.
- ATP + (R)-Pantothenate => D-4-Phosphopantothenate + ADP + H+ in the cytosol. Pantothenate Kinase (EC 2.7.1.33), encoded by 1169247.3.169_7.peg.
- D-4-Phosphopantothenate + ATP + L-cysteine => N-((R)-4-Phosphopantothenoyl)-L-cysteine + AMP + H+ + Diphosphate in the cytosol. Phosphopantothenate-Cysteine Ligase (EC 6.3.2.-, 6.3.2.5), encoded by WU9_RS14610.
- N-((R)-4-Phosphopantothenoyl)-L-cysteine + H+ => CO2 + Pantetheine 4-phosphate in the cytosol. Phosphopantothenoylcysteine Decarboxylase (EC 4.1.1.36), encoded by 1169247.3.2210.peg.
- ATP + H+ + Pantetheine 4-phosphate => Dephospho-CoA + Diphosphate in the cytosol. Phosphopantetheine Adenylyltransferase (Ec 2.7.7.3), encoded by 1169247.3.2063_15.peg.
- ATP + Dephospho-CoA => ADP + CoA + H+ in the cytosol. Dephospho Coenzyme A Kinase (EC 2.7.1.24), encoded by 1169247.3.745_12.peg.
- ATP + pantetheine <=> ADP + H+ + Pantetheine 4-phosphate in the cytosol. ATP:Pantothenate 4-Phosphotransferase (EC 2.7.1.33), encoded by 1169247.3.169_7.peg.
- D-4-Phosphopantothenate + CTP + L-cysteine => N-((R)-4-Phosphopantothenoyl)-L-cysteine + CMP + H+ + Diphosphate in the cytosol. (R)-4-Phosphopantothenate:L-Cysteine Ligase Ec:6.3.2.5, encoded by 1169247.3.2209.peg.

Genes: WU9_RS06960, 1169247.3.745_12.peg, 1169247.3.1501.peg, 1169247.3.2057.peg, 1169247.3.169_7.peg, 1169247.3.2210.peg, WU9_RS14610, 1169247.3.2063_15.peg, 1169247.3.2209.peg